A KEGG organism pathway
Organism: Aquipseudomonas campi (Prokaryotes > Bacteria > other Gammaproteobacteria > Aquipseudomonas)
The steps and any description are KEGG's general ones. This genome's genes are matched to them by orthology.

## Reaction sequence 1
Step 1: Nitrate => Nitrite. Nitrite + Acceptor + H2O <=> Nitrate + Reduced acceptor (R00798, EC 1.7.99.-). Catalysed by assimilatory nitrate reductase catalytic subunit: HNE05_08470.
Step 2: Nitrite => Ammonia. Ammonia + 3 NAD+ + 2 H2O <=> Nitrite + 3 NADH + 3 H+ (R00787, EC 1.7.1.15). Catalysed by nitrite reductase (NADH) large subunit: nirB (HNE05_11340); nitrite reductase (NADH) small subunit: nirD (HNE05_11345).

This pathway is Nitrogen cycle - Aquipseudomonas campi.
KEGG pathway pcam01310
Class: Pathway map
